blankName (saracardoso/Metabolic_Models): Vitamin E metabolism
Organism: Homo sapiens
45 reactions and 55 genes.

1. MAR06426, EC 1.14.13.30
   alpha-tocotrienol + H+ + NADPH + O2 -> 13-hydroxy-alpha-tocotrienol + H2O + NADP+  (cytosol)
   Genes: CYP4F11 or CYP4F22 or CYP4F2 or CYP4F8 or CYP4F3
   Evidence: PMID 11997390, 10191290, 12368403, 11997390, 10191290, 12368403

2. MAR06428, EC 1.14.13.30
   13-hydroxy-alpha-tocotrienol + H+ + 2 NADPH + 2 O2 -> 13-carboxy-alpha-tocotrienol + 3 H2O + 2 NADP+  (cytosol)
   Genes: CYP4F11 or CYP4F22 or CYP4F2 or CYP4F8 or CYP4F3
   Evidence: PMID 10191290, 11997390, 12368403, 11997390, 12368403, 10191290

3. MAR06427, EC 1.14.13.30
   alpha-tocotrienol + H+ + NADPH + O2 -> 13-hydroxy-alpha-tocotrienol + H2O + NADP+  (endoplasmic reticulum)
   Genes: CYP4F11 or CYP4F22 or CYP4F2 or CYP4F8 or CYP4F3
   Evidence: PMID 11997390, 10191290, 12368403, 11997390, 10191290, 12368403 Closed in the default model.

4. MAR06429, EC 1.14.13.30
   13-hydroxy-alpha-tocotrienol + H+ + 2 NADPH + 2 O2 -> 13-carboxy-alpha-tocotrienol + 3 H2O + 2 NADP+  (endoplasmic reticulum)
   Genes: CYP4F11 or CYP4F22 or CYP4F2 or CYP4F8 or CYP4F3
   Evidence: PMID 10191290, 11997390, 12368403, 11997390, 12368403, 10191290 Closed in the default model.

5. MAR06432, EC 1.1.1.35, 1.3.3.6, 2.3.1.154, 2.3.1.16, 3.1.2.2, 4.2.1.17, 5.1.99.4, 6.2.1.-
   13-carboxy-alpha-tocotrienol + ATP + CoA + 2 H2O + NAD+ -> 11-carboxy-alpha-tocotrienol + AMP + 2 H+ + NADH + PPi + propanoyl-CoA  (mitochondria)
   Genes: ACAA1 or HSD17B10 or HADHA or ACOX3 or ACOT7 or ACOT8 or ACOT2 or ECHS1 or SLC27A1 or HSD17B4 or BAAT or HADHB or HADH or SLC27A2 or SLC27A3 or AASDH or ACOX1 or ACSF2 or SLC27A4 or ACAA2 or ACSF3 or ACOT4 or ACOT1 or AMACR

6. MAR06433, EC 1.1.1.35, 1.3.1.34, 1.3.3.6, 2.3.1.16, 3.1.2.2, 3.1.2.27, 4.2.1.17, 5.1.99.4, 5.3.3.8, 6.2.1.-
   11-carboxy-alpha-tocotrienol + ATP + CoA + 2 H2O + NAD+ + O2 -> 9-carboxy-alpha-tocotrienol + acetyl-CoA + AMP + 2 H+ + H2O2 + NADH + PPi  (mitochondria)
   Genes: ACAA1 or HSD17B10 or HADHA or ACOX3 or ACOT7 or ACOT8 or DECR1 or ACOT2 or ECHS1 or SLC27A1 or HSD17B4 or BAAT or HADHB or HADH or SLC27A2 or SLC27A3 or AASDH or ACOX1 or ACSF2 or SLC27A4 or ACAA2 or ECI1 or ACSF3 or ACOT4 or ACOT1 or ECI2 or AMACR or DECR2

7. MAR06434
   9-carboxy-alpha-tocotrienol + ATP + CoA + 2 H2O + NAD+ -> 7-carboxy-alpha-tocotrienol + AMP + 2 H+ + NADH + PPi + propanoyl-CoA  (mitochondria)

8. MAR06435, EC 1.1.1.35, 1.3.1.34, 1.3.3.6, 2.3.1.16, 3.1.2.2, 3.1.2.27, 4.2.1.17, 5.1.99.4, 5.3.3.8, 6.2.1.-
   7-carboxy-alpha-tocotrienol + ATP + CoA + 2 H2O + O2 -> 5-carboxy-alpha-chromanol + acetyl-CoA + AMP + H+ + H2O2 + PPi  (mitochondria)
   Genes: ACAA1 or HSD17B10 or HADHA or ACOX3 or ACOT7 or ACOT8 or DECR1 or ACOT2 or ECHS1 or SLC27A1 or HSD17B4 or BAAT or HADHB or HADH or SLC27A2 or SLC27A3 or AASDH or ACOX1 or ACSF2 or SLC27A4 or ACAA2 or ECI1 or ACSF3 or ACOT4 or ACOT1 or ECI2 or AMACR or DECR2

9. MAR06436, EC 1.1.1.35, 1.3.3.6, 2.3.1.154, 2.3.1.16, 3.1.2.2, 4.2.1.17, 5.1.99.4, 6.2.1.-
   5-carboxy-alpha-chromanol + ATP + CoA + 2 H2O + NAD+ + O2 -> 3-carboxy-alpha-chromanol + AMP + 2 H+ + H2O2 + NADH + PPi + propanoyl-CoA  (mitochondria)
   Genes: ACAA1 or HSD17B10 or HADHA or ACOX3 or ACOT7 or ACOT8 or ACOT2 or ECHS1 or SLC27A1 or HSD17B4 or BAAT or HADHB or HADH or SLC27A2 or SLC27A3 or AASDH or ACOX1 or ACSF2 or SLC27A4 or ACAA2 or ACSF3 or ACOT4 or ACOT1 or AMACR

10. MAR06441, EC 1.14.13.30
   gamma-tocotrienol + H+ + NADPH + O2 -> 13-hydroxy-gamma-tocotrienol + H2O + NADP+  (cytosol)
   Genes: CYP4F11 or CYP4F22 or CYP4F2 or CYP4F8 or CYP4F3
   Evidence: PMID 11997390, 10191290, 12368403, 11997390, 10191290, 12368403 Closed in the default model.

11. MAR06443, EC 1.14.13.30
   13-hydroxy-gamma-tocotrienol + H+ + 2 NADPH + 2 O2 -> 13-carboxy-gamma-tocotrienol + 3 H2O + 2 NADP+  (cytosol)
   Genes: CYP4F11 or CYP4F22 or CYP4F2 or CYP4F8 or CYP4F3
   Evidence: PMID 11997390, 10191290, 12368403, 11997390, 10191290, 12368403 Closed in the default model.

12. MAR06442, EC 1.14.13.30
   gamma-tocotrienol + H+ + NADPH + O2 -> 13-hydroxy-gamma-tocotrienol + H2O + NADP+  (endoplasmic reticulum)
   Genes: CYP4F11 or CYP4F22 or CYP4F2 or CYP4F8 or CYP4F3
   Evidence: PMID 11997390, 10191290, 12368403, 11997390, 10191290, 12368403 Closed in the default model.

13. MAR06444, EC 1.14.13.30
   13-hydroxy-gamma-tocotrienol + H+ + 2 NADPH + 2 O2 -> 13-carboxy-gamma-tocotrienol + 3 H2O + 2 NADP+  (endoplasmic reticulum)
   Genes: CYP4F11 or CYP4F22 or CYP4F2 or CYP4F8 or CYP4F3
   Evidence: PMID 11997390, 10191290, 12368403, 11997390, 10191290, 12368403 Closed in the default model.

14. MAR06447
   13-carboxy-gamma-tocotrienol + ATP + CoA + 2 H2O + NAD+ -> 11-carboxy-gamma-tocotrienol + AMP + 2 H+ + NADH + PPi + propanoyl-CoA  (mitochondria) Closed in the default model.

15. MAR06448, EC 1.1.1.35, 1.3.1.34, 1.3.3.6, 2.3.1.16, 3.1.2.2, 3.1.2.27, 4.2.1.17, 5.1.99.4, 5.3.3.8, 6.2.1.-
   11-carboxy-gamma-tocotrienol + ATP + CoA + 2 H2O + NAD+ + O2 -> 9-carboxy-gamma-tocotrienol + acetyl-CoA + AMP + 2 H+ + H2O2 + NADH + PPi  (mitochondria)
   Genes: ACAA1 or HSD17B10 or HADHA or ACOX3 or ACOT7 or ACOT8 or DECR1 or ACOT2 or ECHS1 or SLC27A1 or HSD17B4 or BAAT or HADHB or HADH or SLC27A2 or SLC27A3 or AASDH or ACOX1 or ACSF2 or SLC27A4 or ACAA2 or ECI1 or ACSF3 or ACOT4 or ACOT1 or ECI2 or AMACR or DECR2 Closed in the default model.

16. MAR06450, EC 1.1.1.35, 1.3.3.6, 2.3.1.154, 2.3.1.16, 3.1.2.2, 4.2.1.17, 5.1.99.4, 6.2.1.-
   9-carboxy-gamma-tocotrienol + ATP + CoA + 2 H2O + NAD+ -> 7-carboxy-gamma-tocotrienol + AMP + 2 H+ + NADH + PPi + propanoyl-CoA  (mitochondria)
   Genes: ACAA1 or HSD17B10 or HADHA or ACOX3 or ACOT7 or ACOT8 or ACOT2 or ECHS1 or SLC27A1 or HSD17B4 or BAAT or HADHB or HADH or SLC27A2 or SLC27A3 or AASDH or ACOX1 or ACSF2 or SLC27A4 or ACAA2 or ACSF3 or ACOT4 or ACOT1 or AMACR Closed in the default model.

17. MAR06451, EC 1.1.1.35, 1.3.1.34, 1.3.3.6, 2.3.1.16, 3.1.2.2, 3.1.2.27, 4.2.1.17, 5.1.99.4, 5.3.3.8, 6.2.1.-
   7-carboxy-gamma-tocotrienol + ATP + CoA + 2 H2O + O2 -> 5-carboxy-gamma-chromanol + acetyl-CoA + AMP + H+ + H2O2 + PPi  (mitochondria)
   Genes: ACAA1 or HSD17B10 or HADHA or ACOX3 or ACOT7 or ACOT8 or DECR1 or ACOT2 or ECHS1 or SLC27A1 or HSD17B4 or BAAT or HADHB or HADH or SLC27A2 or SLC27A3 or AASDH or ACOX1 or ACSF2 or SLC27A4 or ACAA2 or ECI1 or ACSF3 or ACOT4 or ACOT1 or ECI2 or AMACR or DECR2 Closed in the default model.

18. MAR06453, EC 1.1.1.35, 1.3.3.6, 2.3.1.154, 2.3.1.16, 3.1.2.2, 4.2.1.17, 5.1.99.4, 6.2.1.-
   5-carboxy-gamma-chromanol + ATP + CoA + 2 H2O + NAD+ + O2 -> AMP + gamma-carboxyethyl-hydroxychroman + 2 H+ + H2O2 + NADH + PPi + propanoyl-CoA  (mitochondria)
   Genes: ACAA1 or HSD17B10 or HADHA or ACOX3 or ACOT7 or ACOT8 or ACOT2 or ECHS1 or SLC27A1 or HSD17B4 or BAAT or HADHB or HADH or SLC27A2 or SLC27A3 or AASDH or ACOX1 or ACSF2 or SLC27A4 or ACAA2 or ACSF3 or ACOT4 or ACOT1 or AMACR

19. MAR06459
   5-nitro-gamma-tocopherol <-> gamma-tocopheroxyl-radical + nitrite  (cytosol)
   Evidence: PMID 11890747, 9789014

20. MAR06456
   gamma-tocopheroxyl-radical + H+ <-> gamma-tocopherol  (cytosol)
   Evidence: PMID 9789014

21. MAR06460
   5-nitro-gamma-tocopherol + H2O <-> gamma-tocopherol + H+ + peroxynitrite  (cytosol)
   Evidence: PMID 11890747

22. MAR06464, EC 1.14.13.30
   gamma-tocopherol + H+ + NADPH + O2 -> 13-hydroxy-gamma-tocopherol + H2O + NADP+  (cytosol)
   Genes: CYP4F11 or CYP4F22 or CYP4F2 or CYP4F8 or CYP4F3
   Evidence: PMID 11997390

23. MAR06466, EC 1.14.13.30
   13-hydroxy-gamma-tocopherol + H+ + 2 NADPH + 2 O2 -> 13-carboxy-gamma-tocopherol + 3 H2O + 2 NADP+  (cytosol)
   Genes: CYP4F11 or CYP4F22 or CYP4F2 or CYP4F8 or CYP4F3
   Evidence: PMID 11997390

24. RE3636C (MAR04007), EC 1.3.3.6
   gamma-tocopheroxyl-radical + H2O -> 8alpha-hydroxy-gamma-tocopherone + H+  (cytosol)
   Evidence: PMID 10385606, 11722951, 9789014 Closed in the default model.

25. MAR06457
   8alpha-hydroxy-gamma-tocopherone -> gamma-tocopheroxyl-radical + hydroxide  (cytosol)
   Evidence: PMID 10385606, 9789014, 11722951 Closed in the default model.

26. MAR06465, EC 1.14.13.30
   gamma-tocopherol + H+ + NADPH + O2 -> 13-hydroxy-gamma-tocopherol + H2O + NADP+  (endoplasmic reticulum)
   Genes: CYP4F11 or CYP4F22 or CYP4F2 or CYP4F8 or CYP4F3
   Evidence: PMID 11997390 Closed in the default model.

27. MAR06467, EC 1.14.13.30
   13-hydroxy-gamma-tocopherol + H+ + 2 NADPH + 2 O2 -> 13-carboxy-gamma-tocopherol + 3 H2O + 2 NADP+  (endoplasmic reticulum)
   Genes: CYP4F11 or CYP4F22 or CYP4F2 or CYP4F8 or CYP4F3
   Evidence: PMID 11997390 Closed in the default model.

28. MAR06470
   13-carboxy-gamma-tocopherol + ATP + CoA + 2 H2O + NAD+ + O2 -> 11-carboxy-gamma-chromanol + AMP + 2 H+ + H2O2 + NADH + PPi + propanoyl-CoA  (mitochondria)

29. MAR06471, EC 1.1.1.35, 1.3.3.6, 2.3.1.154, 2.3.1.16, 3.1.2.2, 4.2.1.17, 5.1.99.4, 6.2.1.-
   11-carboxy-gamma-chromanol + ATP + CoA + 2 H2O + NAD+ + O2 -> 9-carboxy-gamma-chromanol + acetyl-CoA + AMP + 2 H+ + H2O2 + NADH + PPi  (mitochondria)
   Genes: ACAA1 or HSD17B10 or HADHA or ACOX3 or ACOT7 or ACOT8 or ACOT2 or ECHS1 or SLC27A1 or HSD17B4 or BAAT or HADHB or HADH or SLC27A2 or SLC27A3 or AASDH or ACOX1 or ACSF2 or SLC27A4 or ACAA2 or ACSF3 or ACOT4 or ACOT1 or AMACR

30. MAR06472, EC 1.1.1.35, 1.3.3.6, 2.3.1.154, 2.3.1.16, 3.1.2.2, 4.2.1.17, 5.1.99.4, 6.2.1.-
   9-carboxy-gamma-chromanol + ATP + CoA + 2 H2O + NAD+ + O2 -> 7-carboxy-gamma-chromanol + AMP + 2 H+ + H2O2 + NADH + PPi + propanoyl-CoA  (mitochondria)
   Genes: ACAA1 or HSD17B10 or HADHA or ACOX3 or ACOT7 or ACOT8 or ACOT2 or ECHS1 or SLC27A1 or HSD17B4 or BAAT or HADHB or HADH or SLC27A2 or SLC27A3 or AASDH or ACOX1 or ACSF2 or SLC27A4 or ACAA2 or ACSF3 or ACOT4 or ACOT1 or AMACR

31. MAR06473, EC 1.1.1.35, 1.3.3.6, 2.3.1.154, 2.3.1.16, 3.1.2.2, 4.2.1.17, 5.1.99.4, 6.2.1.-
   7-carboxy-gamma-chromanol + ATP + CoA + 2 H2O + NAD+ + O2 -> 5-carboxy-gamma-chromanol + acetyl-CoA + AMP + 2 H+ + H2O2 + NADH + PPi  (mitochondria)
   Genes: ACAA1 or HSD17B10 or HADHA or ACOX3 or ACOT7 or ACOT8 or ACOT2 or ECHS1 or SLC27A1 or HSD17B4 or BAAT or HADHB or HADH or SLC27A2 or SLC27A3 or AASDH or ACOX1 or ACSF2 or SLC27A4 or ACAA2 or ACSF3 or ACOT4 or ACOT1 or AMACR

32. MAR06476, EC 1.14.13.30
   alpha-tocopherol + H+ + NADPH + O2 -> 13-hydroxy-alpha-tocopherol + H2O + NADP+  (cytosol)
   Genes: CYP4F11 or CYP4F22 or CYP4F2 or CYP4F8 or CYP4F3
   Evidence: PMID 11997390

33. MAR06478, EC 1.14.13.30
   13-hydroxy-alpha-tocopherol + H+ + 2 NADPH + 2 O2 -> 13-carboxy-alpha-tocopherol + 3 H2O + 2 NADP+  (cytosol)
   Genes: CYP4F11 or CYP4F22 or CYP4F2 or CYP4F8 or CYP4F3
   Evidence: PMID 11997390

34. MAR06500
   alpha-tocopheryl hydroquinone [cytosol] + ubiquinone [mitochondria] -> alpha-tocopheryl quinone [cytosol] + ubiquinol [mitochondria]
   Evidence: PMID 9223282, 9223282 Closed in the default model.

35. MAR06477, EC 1.14.13.30
   alpha-tocopherol + H+ + NADPH + O2 -> 13-hydroxy-alpha-tocopherol + H2O + NADP+  (endoplasmic reticulum)
   Genes: CYP4F11 or CYP4F22 or CYP4F2 or CYP4F8 or CYP4F3
   Evidence: PMID 11997390 Closed in the default model.

36. MAR06479, EC 1.14.13.30
   13-hydroxy-alpha-tocopherol + H+ + 2 NADPH + 2 O2 -> 13-carboxy-alpha-tocopherol + 3 H2O + 2 NADP+  (endoplasmic reticulum)
   Genes: CYP4F11 or CYP4F22 or CYP4F2 or CYP4F8 or CYP4F3
   Evidence: PMID 11997390 Closed in the default model.

37. MAR06482
   13-carboxy-alpha-tocopherol + ATP + CoA + 2 H2O + NAD+ + O2 -> 11-carboxy-alpha-chromanol + AMP + 2 H+ + H2O2 + NADH + PPi + propanoyl-CoA  (mitochondria)

38. MAR06484, EC 1.1.1.35, 1.3.3.6, 2.3.1.154, 2.3.1.16, 3.1.2.2, 4.2.1.17, 5.1.99.4, 6.2.1.-
   11-carboxy-alpha-chromanol + ATP + CoA + 2 H2O + NAD+ + O2 -> 9-carboxy-alpha-chromanol + acetyl-CoA + AMP + 2 H+ + H2O2 + NADH + PPi  (mitochondria)
   Genes: ACAA1 or HSD17B10 or HADHA or ACOX3 or ACOT7 or ACOT8 or ACOT2 or ECHS1 or SLC27A1 or HSD17B4 or BAAT or HADHB or HADH or SLC27A2 or SLC27A3 or AASDH or ACOX1 or ACSF2 or SLC27A4 or ACAA2 or ACSF3 or ACOT4 or ACOT1 or AMACR

39. MAR06486, EC 1.1.1.35, 1.3.3.6, 2.3.1.154, 2.3.1.16, 3.1.2.2, 4.2.1.17, 5.1.99.4, 6.2.1.-
   9-carboxy-alpha-chromanol + ATP + CoA + 2 H2O + NAD+ + O2 -> 7-carboxy-alpha-chromanol + AMP + 2 H+ + H2O2 + NADH + PPi + propanoyl-CoA  (mitochondria)
   Genes: ACAA1 or HSD17B10 or HADHA or ACOX3 or ACOT7 or ACOT8 or ACOT2 or ECHS1 or SLC27A1 or HSD17B4 or BAAT or HADHB or HADH or SLC27A2 or SLC27A3 or AASDH or ACOX1 or ACSF2 or SLC27A4 or ACAA2 or ACSF3 or ACOT4 or ACOT1 or AMACR

40. MAR06488
   7-carboxy-alpha-chromanol + ATP + CoA + 2 H2O + NAD+ + O2 -> 5-carboxy-alpha-chromanol + acetyl-CoA + AMP + 2 H+ + H2O2 + NADH + PPi  (mitochondria)

41. RE2327C (MAR03047), EC 1.14.99.10
   alpha-tocopheryl hydroquinone + ubiquinone -> alpha-tocopheryl quinone + ubiquinol  (cytosol)
   Evidence: PMID 9223282 Closed in the default model.

42. MAR06490, EC 2.4.1.17
   gamma-carboxyethyl-hydroxychroman + UDP-glucuronate -> gamma-CEHC-glucuronide + UDP  (cytosol)
   Genes: UGT2B10 or UGT2A3 or UGT2B28 or UGT3A1 or UGT2B4 or UGT1A6 or UGT3A2 or UGT2B7 or UGT2A1 or UGT2B15 or UGT2B17 or UGT2B11 or UGT1A5 or UGT1A9 or UGT1A1 or UGT1A8 or UGT1A10 or UGT1A3 or UGT1A7 or UGT1A4
   Evidence: PMID 10191290 Closed in the default model.

43. MAR06492, EC 3.2.1.31
   gamma-CEHC-glucuronide + H2O <-> gamma-carboxyethyl-hydroxychroman + glucuronate + H+  (cytosol)
   Genes: KL or GUSB
   Evidence: PMID 10191290, 10191290

44. MAR06495, EC 2.4.1.17
   3-carboxy-alpha-chromanol + UDP-glucuronate -> alpha-CEHC-glucuronide + UDP  (cytosol)
   Genes: UGT2B10 or UGT2A3 or UGT2B28 or UGT3A1 or UGT2B4 or UGT1A6 or UGT3A2 or UGT2B7 or UGT2A1 or UGT2B15 or UGT2B17 or UGT2B11 or UGT1A5 or UGT1A9 or UGT1A1 or UGT1A8 or UGT1A10 or UGT1A3 or UGT1A7 or UGT1A4
   Evidence: PMID 10191290 Closed in the default model.

45. MAR06496, EC 3.2.1.31
   alpha-CEHC-glucuronide + H2O -> 3-carboxy-alpha-chromanol + glucuronate + H+  (cytosol)
   Genes: KL or GUSB
   Evidence: PMID 10191290, 11818531, 11087858, 10690708 Closed in the default model.

Genes: CYP4F11, CYP4F22, CYP4F2, CYP4F8, CYP4F3, ACAA1, HSD17B10, HADHA, ACOX3, ACOT7, ACOT8, ACOT2, ECHS1, SLC27A1, HSD17B4, BAAT, HADHB, HADH, SLC27A2, SLC27A3, AASDH, ACOX1, ACSF2, SLC27A4, ACAA2, ACSF3, ACOT4, ACOT1, AMACR, DECR1, ECI1, ECI2, DECR2, UGT2B10, UGT2A3, UGT2B28, UGT3A1, UGT2B4, UGT1A6, UGT3A2, UGT2B7, UGT2A1, UGT2B15, UGT2B17, UGT2B11, UGT1A5, UGT1A9, UGT1A1, UGT1A8, UGT1A10, UGT1A3, UGT1A7, UGT1A4, KL, GUSB